Glycolysis/gluconeogenesis in Blautia nov ERR2230075
Subsystem of AGORA2 Blautia nov ERR2230075, a genome-scale metabolic model of Blautia nov ERR2230075, version 2.01. It holds 25 reactions and 37 genes.

1. alcohol dehydrogenase (ethanol) (ALCD2x), EC 1.1.1.1, 1.1.1.71
   Ethanol + NAD+ ⇌ Acetaldehyde + H+ + NADH  (cytosol)
   Genes: ERR2230075.contigs.RAST.CDS.1621 or ERR2230075.contigs.RAST.CDS.585 or ERR2230075.contigs.RAST.CDS.3911
   Rhea 25293; KEGG R00754; MetaNetX MNXR95725

2. Aldehyde Dehydrogenase (Acetaldehyde, NAD) (ALDD2x), EC 1.2.1.3, 1.2.1.5
   Acetaldehyde + H2O + NAD+ → Acetate + 2 H+ + NADH  (cytosol)
   Genes: ERR2230075.contigs.RAST.CDS.584
   Rhea 25297; KEGG R00710; MetaNetX MNXR95749

3. Enolase (ENO), EC 4.2.1.11
   D-Glycerate 2-phosphate ⇌ H2O + Phosphoenolpyruvate  (cytosol)
   Genes: ERR2230075.contigs.RAST.CDS.511 or ERR2230075.contigs.RAST.CDS.1790
   Rhea 10167; KEGG R00658; MetaNetX MNXR97932

4. Pyruvate Kinase (PYK), EC 2.7.1.40
   ADP + H+ + Phosphoenolpyruvate → ATP + Pyruvate  (cytosol)
   Genes: ERR2230075.contigs.RAST.CDS.3142
   Rhea 18160; KEGG R00200; MetaNetX MNXR103371

5. L-Lactate Dehydrogenase (LDH_L), EC 1.1.1.27
   L-lactate + NAD+ ⇌ H+ + NADH + Pyruvate  (cytosol)
   Genes: ERR2230075.contigs.RAST.CDS.2627 or ERR2230075.contigs.RAST.CDS.621
   Rhea 23447; KEGG R00703; MetaNetX MNXR101040

6. Pyruvate,phosphate dikinase. (PPDK), EC 2.7.9.1
   ATP + phosphate + Pyruvate → AMP + H+ + Phosphoenolpyruvate + Diphosphate  (cytosol)
   Genes: ERR2230075.contigs.RAST.CDS.1111
   MetaNetX MNXR4389

7. phosphoenolpyruvate synthase (PPS), EC 2.7.9.2
   ATP + H2O + Pyruvate → AMP + 2 H+ + Phosphoenolpyruvate + phosphate  (cytosol)
   Genes: ERR2230075.contigs.RAST.CDS.1109
   MetaNetX MNXR4414

8. fructose-1-phosphate kinase (FRUK), EC 2.7.1.56
   ATP + D-Fructose 1-phosphate → ADP + D-Fructose 1,6-bisphosphate + H+  (cytosol)
   Genes: (ERR2230075.contigs.RAST.CDS.4240 or ERR2230075.contigs.RAST.CDS.4120) and unknown gene
   MetaNetX MNXR2301

9. Fructose-Bisphosphate Aldolase (FBA), EC 4.1.2.13
   D-Fructose 1,6-bisphosphate ⇌ Dihydroxyacetone phosphate + Glyceraldehyde 3-phosphate  (cytosol)
   Genes: ERR2230075.contigs.RAST.CDS.1735 or ERR2230075.contigs.RAST.CDS.4236 or ERR2230075.contigs.RAST.CDS.2129 or ERR2230075.contigs.RAST.CDS.4417
   Rhea 14732; KEGG R01068; MetaNetX MNXR99459

10. Triose-Phosphate Isomerase (TPI), EC 5.3.1.1
   Dihydroxyacetone phosphate ⇌ Glyceraldehyde 3-phosphate  (cytosol)
   Genes: ERR2230075.contigs.RAST.CDS.3236 or ERR2230075.contigs.RAST.CDS.4418
   KEGG R01015; MetaNetX MNXR104918

11. Glyceraldehyde-3-Phosphate Dehydrogenase (GAPD), EC 1.2.1.12, 1.2.1.59
   Glyceraldehyde 3-phosphate + NAD+ + phosphate ⇌ 3-Phospho-D-glyceroyl phosphate + H+ + NADH  (cytosol)
   Genes: ERR2230075.contigs.RAST.CDS.3238
   Rhea 10303; KEGG R01061; MetaNetX MNXR100040

12. Acylphosphatase (ACYP), EC 3.6.1.7
   3-Phospho-D-glyceroyl phosphate + H2O → 3-Phospho-D-glycerate + H+ + phosphate  (cytosol)
   Genes: ERR2230075.contigs.RAST.CDS.3338
   KEGG R01515; MetaNetX MNXR95410

13. Phosphoglycerate Kinase (PGK), EC 2.7.2.3
   3-Phospho-D-glycerate + ATP ⇌ 3-Phospho-D-glyceroyl phosphate + ADP  (cytosol)
   Genes: ERR2230075.contigs.RAST.CDS.3237
   Rhea 14804; KEGG R01512; MetaNetX MNXR102538

14. Phosphoglycerate Mutase (PGM), EC 5.4.2.1, 5.4.2.11, 5.4.2.12
   D-Glycerate 2-phosphate ⇌ 3-Phospho-D-glycerate  (cytosol)
   Genes: ERR2230075.contigs.RAST.CDS.2660 or ERR2230075.contigs.RAST.CDS.3231
   Rhea 15904; KEGG R01518; MetaNetX MNXR102547

15. Fructose-Bisphosphatase (FBP), EC 3.1.3.11
   D-Fructose 1,6-bisphosphate + H2O → D-Fructose 6-phosphate + phosphate  (cytosol)
   Genes: ERR2230075.contigs.RAST.CDS.2768
   MetaNetX MNXR99465

16. beta-D-Glucose 6-phosphate ketol-isomerase (G6PI3), EC 5.3.1.9
   beta-D-glucose 6-phosphate ⇌ D-Fructose 6-phosphate  (cytosol)
   Genes: ERR2230075.contigs.RAST.CDS.4110
   MetaNetX MNXR82946

17. Phosphofructokinase (PFK), EC 2.7.1.11
   ATP + D-Fructose 6-phosphate → ADP + D-Fructose 1,6-bisphosphate + H+  (cytosol)
   Genes: ERR2230075.contigs.RAST.CDS.97 or ERR2230075.contigs.RAST.CDS.4416 or ERR2230075.contigs.RAST.CDS.2172 or ERR2230075.contigs.RAST.CDS.1112 or ERR2230075.contigs.RAST.CDS.391
   MetaNetX MNXR102507

18. Glucose-6-Phosphate Isomerase (PGI), EC 5.3.1.9
   D-Glucose 6-phosphate ⇌ D-Fructose 6-phosphate  (cytosol)
   Genes: ERR2230075.contigs.RAST.CDS.4110
   MetaNetX MNXR102535

19. aldose 1-epimerase (glucose), reversible (GALM1r), EC 5.1.3.3
   beta D-glucose ⇌ D-glucose  (cytosol)
   Genes: ERR2230075.contigs.RAST.CDS.1843
   MetaNetX MNXR93728

20. Hexokinase (D-Glucose:ATP) (HEX1), EC 2.7.1.1, 2.7.1.2
   ATP + D-glucose → ADP + D-Glucose 6-phosphate + H+  (cytosol)
   Genes: ERR2230075.contigs.RAST.CDS.907
   Rhea 17828; KEGG R00299; MetaNetX MNXR100612

21. alpha-D-Glucose 6-phosphate ketol-isomerase (G6PI), EC 5.3.1.9
   D-Glucose 6-phosphate ⇌ beta-D-glucose 6-phosphate  (cytosol)
   Genes: ERR2230075.contigs.RAST.CDS.4110
   MetaNetX MNXR69084

22. glucose-1-phosphate adenylyltransferase (GLGC), EC 2.7.7.27
   ATP + D-Glucose 1-phosphate + H+ → ADP alpha-D-glucoside(2-) + Diphosphate  (cytosol)
   Genes: ERR2230075.contigs.RAST.CDS.4002 and (ERR2230075.contigs.RAST.CDS.1523 or ERR2230075.contigs.RAST.CDS.1524 or ERR2230075.contigs.RAST.CDS.4003)
   MetaNetX MNXR33815

23. ATPD-glucose 6-phosphotransferase (HEXb), EC 2.7.1.1
   ATP + beta D-glucose → ADP + beta-D-glucose 6-phosphate + H+  (cytosol)
   Genes: ERR2230075.contigs.RAST.CDS.907
   MetaNetX MNXR5673

24. Phosphofructokinase (PFK_2), EC 2.7.1.11
   ATP + D-Tagatose 6-phosphate → ADP + H+ + D-Tagatose 1,6-biphosphate  (cytosol)
   Genes: ((ERR2230075.contigs.RAST.CDS.4240 or ERR2230075.contigs.RAST.CDS.4120) and unknown gene) or (ERR2230075.contigs.RAST.CDS.4416 or ERR2230075.contigs.RAST.CDS.97 or ERR2230075.contigs.RAST.CDS.2172 or ERR2230075.contigs.RAST.CDS.1112 or ERR2230075.contigs.RAST.CDS.391)
   MetaNetX MNXR4173

25. D-Glyceraldehyde:NAD+ Oxidoreductase Ec:1.2.1.3 (r0392)
   D-Glyceraldehyde + H2O + NAD+ ⇌ D-glycerate + 2 H+ + NADH  (cytosol)
   Genes: ERR2230075.contigs.RAST.CDS.584
   MetaNetX MNXR2740